manoli_sucrose (SBGlab/PROMICON): Alternate Carbon and Nitrogen source, Ectoine Metabolism
Organism: Pseudomonas putida KT2440
4 reactions and 6 genes.
The model file names no subsystems; reactions are grouped by the subsystem or pathway that their identifiers have in BiGG, VMH, KEGG or MetaCyc, so a group may be only a fragment of its pathway.

- H2O + L_Ectoine → N alpha Acetyl L 2 4 diaminobutyrate in the cytosol. ectoine hydrolase, encoded by PP_4432.
- H2O + N alpha Acetyl L 2 4 diaminobutyrate → H + L 2 4 Diaminobutanoate + Acetate in the cytosol. N acetyl diamonbutyric acid acylase, encoded by PP_4423.
- H + L 2 4 Diaminobutanoate + 2_Oxoglutarate ⇌ L_Glutamate + L Aspartate 4 semialdehyde in the cytosol. DABA aminotransferase, encoded by PP_2800 or PP_4223 or PP_4421.
- H2O + NADP+ + L Aspartate 4 semialdehyde → 2 H + Nicotinamide adenine dinucleotide phosphate reduced + L_Aspartate in the cytosol. L aspartate semialdehyde dehydrogenase NADP, encoded by PP_4422.